Glycerophospholipid metabolism - Lactobacillus helveticus KLDS1.8701
KEGG pathway lhd00564
Organism: Lactobacillus helveticus KLDS1.8701 (Prokaryotes > Bacteria > Bacilli > Lactobacillus)
Projected from a reference pathway through KEGG orthologs, so not all of it need apply to this organism.
Class: Metabolism > Lipid metabolism

[Reactions]
  Phosphatidate => CDP-diacylglycerol. CTP + Phosphatidate <=> Diphosphate + CDP-diacylglycerol (R01799, EC 2.7.7.41). Catalysed by phosphatidate cytidylyltransferase: HUO_05360.
  1,2-Diacyl-sn-glycerol => Phosphatidate. ATP + 1,2-Diacyl-sn-glycerol <=> ADP + Phosphatidate (R02240, EC 2.7.1.107). Catalysed by diacylglycerol kinase (ATP): HUO_09340.
  sn-Glycero-3-phosphocholine => sn-Glycerol 3-phosphate + Choline. sn-Glycero-3-phosphocholine + H2O <=> Choline + sn-Glycerol 3-phosphate (R01030, EC 3.1.4.46). Catalysed by glycerophosphoryl diester phosphodiesterase: HUO_09490.
  sn-Glycerol 3-phosphate <=> Glycerone phosphate. sn-Glycerol 3-phosphate + NAD+ <=> Glycerone phosphate + NADH + H+ (R00842, EC 1.1.1.94). Catalysed by glycerol-3-phosphate dehydrogenase (NAD(P)+): HUO_08635.
  1-Acyl-sn-glycerol 3-phosphate => Phosphatidate. Phosphatidate + CoA <=> 1-Acyl-sn-glycerol 3-phosphate + Acyl-CoA (R02241, EC 2.3.1.51). Catalysed by 1-acyl-sn-glycerol-3-phosphate acyltransferase: HUO_05320.
  sn-Glycerol 3-phosphate <=> Glycerone phosphate. sn-Glycerol 3-phosphate + NADP+ <=> Glycerone phosphate + NADPH + H+ (R00844, EC 1.1.1.94). Catalysed by glycerol-3-phosphate dehydrogenase (NAD(P)+): HUO_08635.
  sn-Glycerol 3-phosphate => CDP-glycerol. CTP + sn-Glycerol 3-phosphate <=> Diphosphate + CDP-glycerol (R00856, EC 2.7.7.39). Catalysed by glycerol-3-phosphate cytidylyltransferase: HUO_09440.
  sn-Glycerol 3-phosphate => 1-Acyl-sn-glycerol 3-phosphate. Acyl phosphate + sn-Glycerol 3-phosphate <=> 1-Acyl-sn-glycerol 3-phosphate + Orthophosphate (R12241, EC 2.3.1.275). Catalysed by acyl phosphate:glycerol-3-phosphate acyltransferase: HUO_05985, HUO_01930.
  sn-Glycero-3-phosphoethanolamine => Ethanolamine + sn-Glycerol 3-phosphate. sn-Glycero-3-phosphoethanolamine + H2O <=> Ethanolamine + sn-Glycerol 3-phosphate (R01470, EC 3.1.4.46). Catalysed by glycerophosphoryl diester phosphodiesterase: HUO_09490.
  CDP-diacylglycerol => Phosphatidylglycerophosphate. CDP-diacylglycerol + sn-Glycerol 3-phosphate <=> CMP + Phosphatidylglycerophosphate (R01801, EC 2.7.8.5). Catalysed by CDP-diacylglycerol---glycerol-3-phosphate 3-phosphatidyltransferase: HUO_08700.
  Phosphatidylglycerol => Cardiolipin. 2 Phosphatidylglycerol <=> Cardiolipin + Glycerol (R07390, EC 2.7.8.-). Catalysed by cardiolipin synthase A/B: HUO_01620.
